Model Exported from COBRA Toolbox (hongzhonglu/yeast_GEM_multi_omics_analysis): Transport [c, n]
Organism: Saccharomyces cerevisiae S288C
49 reactions.

1. 1D-myo-inositol 1,3,4,5,6-pentakisphosphate diffusion (r_1560)
   myo-inositol 1,3,4,5,6-pentakisphosphate (s_1156) <=> myo-inositol 1,3,4,5,6-pentakisphosphate (s_1157)  (cytoplasm)

2. 2-oxoglutarate transport (r_1587)
   2-oxoglutarate (s_0180) <=> 2-oxoglutarate (s_0183)  (cytoplasm)

3. acetate transport (r_1635)
   acetate (s_0362) <=> acetate (s_0366)  (cytoplasm)

4. acetyl-CoA transport (r_1637)
   acetyl-CoA (s_0373) <=> acetyl-CoA (s_0377)  (cytoplasm)

5. ADP transport (r_1644)
   ADP (s_0394) <=> ADP (s_0398)  (cytoplasm)

6. AMP transport (r_1656)
   AMP (s_0425) <=> AMP (s_0423)  (cytoplasm)

7. ATP diffusion (r_1660)
   ATP (s_0434) <=> ATP (s_0438)  (cytoplasm)

8. bicarbonate transport (r_1669)
   bicarbonate (s_0445) <=> bicarbonate (s_0448)  (cytoplasm)

9. CDP transport (r_1675)
   CDP (s_0467) <=> CDP (s_0468)  (cytoplasm)

10. CO2 transport (r_1694)
   carbon dioxide (s_0461) <=> carbon dioxide (s_0456)  (cytoplasm)

11. coenzyme A transport (r_1699)
   coenzyme A (s_0529) <=> coenzyme A (s_0533)  (cytoplasm)

12. dADP transport (r_1720)
   dADP (s_0582) <=> dADP (s_0583)  (cytoplasm)

13. dCDP transport (r_1721)
   dCDP (s_0587) <=> dCDP (s_0588)  (cytoplasm)

14. deamino-NAD+ diffusion (r_1726)
   deamido-NAD(+) (s_0591) <=> deamido-NAD(+) (s_0593)  (cytoplasm)

15. dGDP transport (r_1737)
   dGDP (s_0613) <=> dGDP (s_0614)  (cytoplasm)

16. dUDP diffusion (r_1751)
   dUDP (s_0652) <=> dUDP (s_0653)  (cytoplasm)

17. dUMP transport (r_1752)
   dUMP (s_0654) <=> dUMP (s_0655)  (cytoplasm)

18. GDP transport (r_1802)
   GDP (s_0739) <=> GDP (s_0742)  (cytoplasm)

19. H+ diffusion (r_1829)
   H+ (s_0794) <=> H+ (s_0800)  (cytoplasm)

20. hydrogen peroxide transport (r_1839)
   hydrogen peroxide (s_0837) <=> hydrogen peroxide (s_0839)  (cytoplasm)

21. inositol hexakisphosphate transport (r_1849)
   myo-inositol hexakisphosphate (s_1158) <=> myo-inositol hexakisphosphate (s_1159)  (cytoplasm)

22. L-glutamate transport (r_1890)
   L-glutamate (s_0991) <=> L-glutamate (s_0994)  (cytoplasm)

23. L-glutamine transport (r_1892)
   L-glutamine (s_0999) <=> L-glutamine (s_1001)  (cytoplasm)

24. nicotinamide diffusion (r_1966)
   nicotinamide (s_1216) <=> nicotinamide (s_1217)  (cytoplasm)

25. NMN transport (r_1970)
   NMN (s_1224) <=> NMN (s_1227)  (cytoplasm)

26. UMP transport (r_2089)
   UMP (s_1545) <=> UMP (s_1548)  (cytoplasm)

27. water diffusion (r_2097)
   H2O (s_0803) <=> H2O (s_0808)  (cytoplasm)

28. 1-phosphatidyl-1D-myo-inositol 4,5-bisphosphate (1-16:0, 2-16:1) transport, nucleus-cytoplasm (r_3632)
   1-phosphatidyl-1D-myo-inositol 4,5-bisphosphate (1-16:0, 2-16:1) (s_3400) <=> 1-phosphatidyl-1D-myo-inositol 4,5-bisphosphate (1-16:0, 2-16:1) (s_3496)  (cytoplasm)

29. 1-phosphatidyl-1D-myo-inositol 4,5-bisphosphate (1-16:1, 2-16:1) transport, nucleus-cytoplasm (r_3633)
   1-phosphatidyl-1D-myo-inositol 4,5-bisphosphate (1-16:1, 2-16:1) (s_3401) <=> 1-phosphatidyl-1D-myo-inositol 4,5-bisphosphate (1-16:1, 2-16:1) (s_3499)  (cytoplasm)

30. 1-phosphatidyl-1D-myo-inositol 4,5-bisphosphate (1-18:0, 2-16:1) transport, nucleus-cytoplasm (r_3634)
   1-phosphatidyl-1D-myo-inositol 4,5-bisphosphate (1-18:0, 2-16:1) (s_3402) <=> 1-phosphatidyl-1D-myo-inositol 4,5-bisphosphate (1-18:0, 2-16:1) (s_3501)  (cytoplasm)

31. 1-phosphatidyl-1D-myo-inositol 4,5-bisphosphate (1-18:1, 2-16:1) transport, nucleus-cytoplasm (r_3635)
   1-phosphatidyl-1D-myo-inositol 4,5-bisphosphate (1-18:1, 2-16:1) (s_3403) <=> 1-phosphatidyl-1D-myo-inositol 4,5-bisphosphate (1-18:1, 2-16:1) (s_3503)  (cytoplasm)

32. 1-phosphatidyl-1D-myo-inositol 4,5-bisphosphate (1-16:0, 2-18:1) transport, nucleus-cytoplasm (r_3636)
   1-phosphatidyl-1D-myo-inositol 4,5-bisphosphate (1-16:0, 2-18:1) (s_3404) <=> 1-phosphatidyl-1D-myo-inositol 4,5-bisphosphate (1-16:0, 2-18:1) (s_3505)  (cytoplasm)

33. 1-phosphatidyl-1D-myo-inositol 4,5-bisphosphate (1-16:1, 2-18:1) transport, nucleus-cytoplasm (r_3637)
   1-phosphatidyl-1D-myo-inositol 4,5-bisphosphate (1-16:1, 2-18:1) (s_3405) <=> 1-phosphatidyl-1D-myo-inositol 4,5-bisphosphate (1-16:1, 2-18:1) (s_3507)  (cytoplasm)

34. 1-phosphatidyl-1D-myo-inositol 4,5-bisphosphate (1-18:0, 2-18:1) transport, nucleus-cytoplasm (r_3638)
   1-phosphatidyl-1D-myo-inositol 4,5-bisphosphate (1-18:0, 2-18:1) (s_3406) <=> 1-phosphatidyl-1D-myo-inositol 4,5-bisphosphate (1-18:0, 2-18:1) (s_3509)  (cytoplasm)

35. 1-phosphatidyl-1D-myo-inositol 4,5-bisphosphate (1-18:1, 2-18:1) transport, nucleus-cytoplasm (r_3639)
   1-phosphatidyl-1D-myo-inositol 4,5-bisphosphate (1-18:1, 2-18:1) (s_3407) <=> 1-phosphatidyl-1D-myo-inositol 4,5-bisphosphate (1-18:1, 2-18:1) (s_3511)  (cytoplasm)

36. diglyceride (1-16:0, 2-16:1) transport, nucleus-cytoplasm (r_3640)
   diglyceride (1-16:0, 2-16:1) (s_3513) <=> diglyceride (1-16:0, 2-16:1) (s_3497)  (cytoplasm)

37. diglyceride (1-16:1, 2-16:1) transport, nucleus-cytoplasm (r_3641)
   diglyceride (1-16:1, 2-16:1) (s_3514) <=> diglyceride (1-16:1, 2-16:1) (s_3500)  (cytoplasm)

38. diglyceride (1-18:0, 2-16:1) transport, nucleus-cytoplasm (r_3642)
   diglyceride (1-18:0, 2-16:1) (s_3515) <=> diglyceride (1-18:0, 2-16:1) (s_3502)  (cytoplasm)

39. diglyceride (1-18:1, 2-16:1) transport, nucleus-cytoplasm (r_3643)
   diglyceride (1-18:1, 2-16:1) (s_3516) <=> diglyceride (1-18:1, 2-16:1) (s_3504)  (cytoplasm)

40. diglyceride (1-16:0, 2-18:1) transport, nucleus-cytoplasm (r_3644)
   diglyceride (1-16:0, 2-18:1) (s_3517) <=> diglyceride (1-16:0, 2-18:1) (s_3506)  (cytoplasm)

41. diglyceride (1-16:1, 2-18:1) transport, nucleus-cytoplasm (r_3645)
   diglyceride (1-16:1, 2-18:1) (s_3518) <=> diglyceride (1-16:1, 2-18:1) (s_3508)  (cytoplasm)

42. diglyceride (1-18:0, 2-18:1) transport, nucleus-cytoplasm (r_3646)
   diglyceride (1-18:0, 2-18:1) (s_3519) <=> diglyceride (1-18:0, 2-18:1) (s_3510)  (cytoplasm)

43. diglyceride (1-18:1, 2-18:1) transport, nucleus-cytoplasm (r_3647)
   diglyceride (1-18:1, 2-18:1) (s_3520) <=> diglyceride (1-18:1, 2-18:1) (s_3512)  (cytoplasm)

44. ADP-ribose transport (r_4603)
   ADP-ribose (s_3761) <=> ADP-ribose (s_0402)  (cytoplasm)
   Note: added after Gapfilling (PR #185); unknown transporter

45. UDP transport (r_4610)
   UDP (s_1538) <=> UDP (s_1540)  (cytoplasm)
   Note: added after Gapfilling (PR #185); unknown transporter

46. TRX1 disulphide transport (r_4612)
   TRX1 disulphide (s_1620) <=> TRX1 disulphide (s_1622)  (cytoplasm)

47. (R)-acetoin transport (r_4614)
   (R)-acetoin (s_0020) + H+ (s_0794) <=> H+ (s_0800) + (R)-acetoin (s_3751)  (cytoplasm)
   Note: added after Gapfilling (PR #185); unknown transporter

48. S-adenosyl-L-methionine transport (r_4617)
   S-adenosyl-L-methionine (s_1416) <=> S-adenosyl-L-methionine (s_3818)  (cytoplasm)

49. polyphosphate transport, c-n (r_4746)
   H+ (s_0794) + polyphosphate (s_4018) <=> H+ (s_0800) + polyphosphate (s_4292)  (cytoplasm)
   Note: Volatile esters and polyphosphate curation (PR #337)